# Metabolic pathways - Yersinia alsatica (part 6 of 10)
KEGG pathway yas01100
Organism: Yersinia alsatica (Prokaryotes > Bacteria > Enterobacteria > Yersinia)
The steps and any description are KEGG's general ones. This genome's genes are matched to them by orthology.

Cobalamin biosynthesis, aerobic, uroporphyrinogen III => precorrin 2 => cobyrinate a,c-diamide (module M00925, partly present):
(7) Precorrin 6X <=> Precorrin 6Y. Precorrin 6Y + NADP+ <=> Precorrin 6X + NADPH + H+ (R05150, EC 1.3.1.54). Catalysed by precorrin-6A/cobalt-precorrin-6A reductase: N0H69_17020.
(8) Precorrin 6Y <=> Precorrin 8X. Reaction R05149. No gene is listed for this step.
(9) Precorrin 8X <=> Hydrogenobyrinate (R05177, EC 5.4.99.61). Catalysed by precorrin-8X/cobalt-precorrin-8 methylmutase: N0H69_17055.
(10) Hydrogenobyrinate <=> Hydrogenobyrinate a,c diamide. Hydrogenobyrinate + 2 L-Glutamine + 2 ATP + 2 H2O <=> Hydrogenobyrinate a,c diamide + 2 Orthophosphate + 2 L-Glutamate + 2 ADP (R05224, EC 6.3.5.9). Catalysed by cobyrinic acid a,c-diamide synthase: N0H69_17065.
(11) Hydrogenobyrinate a,c diamide <=> Cob(II)yrinate a,c diamide. Reaction R05227. No gene is listed for this step.

Tryptophan biosynthesis, chorismate => tryptophan (module M00023, partly present):
(1) Chorismate <=> Anthranilate. Chorismate + Ammonia <=> Anthranilate + Pyruvate + H2O (R00985, EC 4.1.3.27). Catalysed by anthranilate synthase component I: N0H69_14680. Alternatively: Chorismate + L-Glutamine <=> Anthranilate + Pyruvate + L-Glutamate (R00986, EC 4.1.3.27). Catalysed by anthranilate synthase component I: N0H69_14680.
(2) Anthranilate <=> N-(5-Phospho-D-ribosyl)anthranilate. Reaction R01073. No gene is listed for this step.
(3) N-(5-Phospho-D-ribosyl)anthranilate <=> 1-(2-Carboxyphenylamino)-1-deoxy-D-ribulose 5-phosphate (R03509, EC 5.3.1.24). Catalysed by indole-3-glycerol phosphate synthase / phosphoribosylanthranilate isomerase: trpCF (N0H69_14690).
(4) 1-(2-Carboxyphenylamino)-1-deoxy-D-ribulose 5-phosphate <=> Indoleglycerol phosphate. 1-(2-Carboxyphenylamino)-1-deoxy-D-ribulose 5-phosphate <=> Indoleglycerol phosphate + CO2 + H2O (R03508, EC 4.1.1.48). Catalysed by indole-3-glycerol phosphate synthase / phosphoribosylanthranilate isomerase: trpCF.
(5) Indoleglycerol phosphate <=> L-Tryptophan. L-Serine + Indoleglycerol phosphate <=> L-Tryptophan + D-Glyceraldehyde 3-phosphate + H2O (R02722, EC 4.2.1.20). Catalysed by tryptophan synthase alpha chain: trpA (N0H69_14700); tryptophan synthase beta chain: trpB (N0H69_14695).

Methylcitrate cycle (module M00982, partly present):
(1) Oxaloacetate + Propanoyl-CoA <=> 2-Methylcitrate. Reaction R00931. No gene is listed for this step.
(2) 2-Methylcitrate <=> 2-Methyl-trans-aconitate. Reaction R11263. No gene is listed for this step.
(3) 2-Methyl-trans-aconitate <=> (Z)-But-2-ene-1,2,3-tricarboxylate. Reaction R11264. No gene is listed for this step.
(4) (Z)-But-2-ene-1,2,3-tricarboxylate <=> (2S,3R)-3-Hydroxybutane-1,2,3-tricarboxylate. (2S,3R)-3-Hydroxybutane-1,2,3-tricarboxylate <=> (Z)-But-2-ene-1,2,3-tricarboxylate + H2O (R04425, EC 4.2.1.99). Catalysed by aconitate hydratase 2 / 2-methylisocitrate dehydratase: acnB; aconitate hydratase A / 2-methylisocitrate dehydratase: acnA.
(5) (2S,3R)-3-Hydroxybutane-1,2,3-tricarboxylate <=> Succinate. (2S,3R)-3-Hydroxybutane-1,2,3-tricarboxylate <=> Pyruvate + Succinate (R00409, EC 4.1.3.30). Catalysed by isocitrate/methylisocitrate lyase: aceA.
(6) Succinate <=> Fumarate. Reaction R02164 (sdhA, N0H69_18280, sdhC, sdhD, frdA, N0H69_01935, frdC, frdD), as in step 8 of module M00009.
(7) Fumarate <=> (S)-Malate. Reaction R01082 (fumA, N0H69_09525, fumC), as in step 9 of module M00009.
(8) (S)-Malate <=> Oxaloacetate. Reaction R00342 (mdh), as in step 10 of module M00009.

Cysteine biosynthesis, methionine => cysteine (module M00609, partly present):
(1) L-Methionine <=> S-Adenosyl-L-methionine. Reaction R00177 (metK), as in step 1 of module M00034.
(2) S-Adenosyl-L-methionine <=> S-Adenosyl-L-homocysteine. Reaction R10404. No gene is listed for this step.
(3) S-Adenosyl-L-homocysteine <=> S-Ribosyl-L-homocysteine. S-Adenosyl-L-homocysteine + H2O <=> S-Ribosyl-L-homocysteine + Adenine (R00194, EC 3.2.2.9). Catalysed by adenosylhomocysteine nucleosidase: mtnN.
(4) S-Ribosyl-L-homocysteine <=> L-Homocysteine. S-Ribosyl-L-homocysteine <=> (S)-4,5-Dihydroxypentane-2,3-dione + L-Homocysteine (R01291, EC 4.4.1.21). Catalysed by S-ribosylhomocysteine lyase: luxS (N0H69_04680).
(5) L-Homocysteine <=> L-Cystathionine. Reaction R10305. No gene is listed for this step.
(6) L-Cystathionine <=> L-Cysteine. Reaction R01001 (N0H69_09750, N0H69_10915), as in step 2 of module M00338.

Adenine ribonucleotide degradation, AMP => Urate (module M00958, partly present):
(1) AMP <=> IMP. Reaction R00181. No gene is listed for this step.
(2) IMP <=> Inosine. IMP + H2O <=> Inosine + Orthophosphate (R01126, EC 3.1.3.5, 3.1.3.-). Catalysed by 5'-nucleotidase: N0H69_18480; 5'/3'-nucleotidase: surE (N0H69_04090); 5'-nucleotidase / UDP-sugar diphosphatase: ushA (N0H69_19395); GMP/IMP 5'-nucleotidase: yrfG (N0H69_00940).
(3) From the substrate of step 1: AMP <=> Adenosine. AMP + H2O <=> Adenosine + Orthophosphate (R00183, EC 3.1.3.5). Catalysed by 5'-nucleotidase: N0H69_18480; 5'/3'-nucleotidase: surE; 5'-nucleotidase / UDP-sugar diphosphatase: ushA.
(4) Adenosine <=> Inosine. Adenosine + H2O <=> Inosine + Ammonia (R01560, EC 3.5.4.4). Catalysed by adenosine deaminase: add (N0H69_14345); purine-nucleoside/S-methyl-5'-thioadenosine phosphorylase / adenosine deaminase: yfiH.
(5) Inosine <=> Hypoxanthine. Inosine + Orthophosphate <=> Hypoxanthine + alpha-D-Ribose 1-phosphate (R01863, EC 2.4.2.1). Catalysed by purine-nucleoside phosphorylase: xapA (N0H69_16950); purine-nucleoside phosphorylase: deoD (N0H69_03130); purine-nucleoside/S-methyl-5'-thioadenosine phosphorylase / adenosine deaminase: yfiH; purine/pyrimidine-nucleoside phosphorylase: ppnP (N0H69_19975).
(6) Hypoxanthine <=> Xanthine. Reaction R01768 or R01769. No gene is listed for this step.
(7) Xanthine <=> Urate. Reaction R02103 or R02107. No gene is listed for this step.

GABA (gamma-Aminobutyrate) shunt (module M00027, partly present):
(1) L-Glutamate <=> 4-Aminobutanoate. L-Glutamate <=> 4-Aminobutanoate + CO2 (R00261, EC 4.1.1.15). Catalysed by glutamate decarboxylase: N0H69_05825.
(2) 4-Aminobutanoate <=> Succinate semialdehyde. Reaction R01648 or R10178. No gene is listed for this step.
(3) Succinate semialdehyde <=> Succinate. Succinate semialdehyde + NAD+ + H2O <=> Succinate + NADH + H+ (R00713, EC 1.2.1.16). Catalysed by succinate-semialdehyde dehydrogenase / glutarate-semialdehyde dehydrogenase: N0H69_05200. Alternatively: Succinate semialdehyde + NADP+ + H2O <=> Succinate + NADPH + H+ (R00714, EC 1.2.1.16, 1.2.1.79). Catalysed by succinate-semialdehyde dehydrogenase / glutarate-semialdehyde dehydrogenase: N0H69_05200.

Isoleucine biosynthesis, pyruvate => 2-oxobutanoate (module M00535, partly present):
(1) Pyruvate <=> (R)-2-Methylmalate. Reaction R07399. No gene is listed for this step.
(2) (R)-2-Methylmalate <=> 2-Methylmaleate. (R)-2-Methylmalate <=> 2-Methylmaleate + H2O (R03896, EC 4.2.1.35). Catalysed by 3-isopropylmalate/(R)-2-methylmalate dehydratase large subunit: leuC; 3-isopropylmalate/(R)-2-methylmalate dehydratase small subunit: leuD.
(3) 2-Methylmaleate <=> D-erythro-3-Methylmalate. 2-Methylmaleate + H2O <=> D-erythro-3-Methylmalate (R03898, EC 4.2.1.35). Catalysed by 3-isopropylmalate/(R)-2-methylmalate dehydratase large subunit: leuC; 3-isopropylmalate/(R)-2-methylmalate dehydratase small subunit: leuD.
(4) D-erythro-3-Methylmalate <=> 2-Oxobutanoate. 2-Oxobutanoate + CO2 + NADH + H+ <=> D-erythro-3-Methylmalate + NAD+ (R00994, EC 1.1.1.85). Catalysed by 3-isopropylmalate dehydrogenase: leuB.

C10-C20 isoprenoid biosynthesis, bacteria (module M00364, partly present):
(1) Dimethylallyl diphosphate + Isopentenyl diphosphate <=> Geranyl diphosphate. Dimethylallyl diphosphate + Isopentenyl diphosphate <=> Diphosphate + Geranyl diphosphate (R01658, EC 2.5.1.1). Catalysed by farnesyl diphosphate synthase: ispA (N0H69_19830).
(2) Geranyl diphosphate + Isopentenyl diphosphate <=> trans,trans-Farnesyl diphosphate. Geranyl diphosphate + Isopentenyl diphosphate <=> Diphosphate + trans,trans-Farnesyl diphosphate (R02003, EC 2.5.1.10). Catalysed by farnesyl diphosphate synthase: ispA.
(3) trans,trans-Farnesyl diphosphate + Isopentenyl diphosphate <=> Geranylgeranyl diphosphate. Reaction R02061. No gene is listed for this step.

Acylglycerol degradation (module M00098, partly present):
(1) Triacylglycerol <=> 1,2-Diacyl-sn-glycerol. Triacylglycerol + H2O <=> 1,2-Diacyl-sn-glycerol + Fatty acid (R02250, EC 3.1.1.3). Catalysed by triacylglycerol lipase: N0H69_12805.
(2) 1,2-Diacyl-sn-glycerol <=> 1-Acylglycerol. 1,2-Diacyl-sn-glycerol + H2O <=> 1-Acylglycerol + Fatty acid (R02687, EC 3.1.1.3). Catalysed by triacylglycerol lipase: N0H69_12805.
(3) 1-Acylglycerol <=> Glycerol. Reaction R01351. No gene is listed for this step.

Guanine ribonucleotide degradation, GMP => Urate (module M00959, partly present):
(1) GMP <=> Guanosine. GMP + H2O <=> Guanosine + Orthophosphate (R01227, EC 3.1.3.5, 3.1.3.-). Catalysed by 5'-nucleotidase: N0H69_18480; 5'/3'-nucleotidase: surE; 5'-nucleotidase / UDP-sugar diphosphatase: ushA; GMP/IMP 5'-nucleotidase: yrfG.
(2) Guanosine <=> Guanine. Guanosine + Orthophosphate <=> Guanine + alpha-D-Ribose 1-phosphate (R02147, EC 2.4.2.1). Catalysed by purine-nucleoside phosphorylase: xapA; purine-nucleoside phosphorylase: deoD; purine-nucleoside/S-methyl-5'-thioadenosine phosphorylase / adenosine deaminase: yfiH; purine/pyrimidine-nucleoside phosphorylase: ppnP.
(3) Guanine <=> Xanthine. Reaction R01676. No gene is listed for this step.
(4) Xanthine <=> Urate. Reaction R02103 or R02107. No gene is listed for this step.

Further reactions:
3-Oxopropanoate <=> 3-Hydroxypropanoate. 3-Hydroxypropanoate + NADP+ <=> 3-Oxopropanoate + NADPH + H+ (R09289, EC 1.1.1.-). Catalysed by 3-hydroxy acid dehydrogenase / malonic semialdehyde reductase: ydfG (N0H69_14225).
3-Hydroxypropionyl-CoA <=> Propenoyl-CoA. 3-Hydroxypropionyl-CoA <=> Propenoyl-CoA + H2O (R03045, EC 4.2.1.17). Catalysed by 3-hydroxyacyl-CoA dehydrogenase / enoyl-CoA hydratase / 3-hydroxybutyryl-CoA epimerase: fadJ; 3-hydroxyacyl-CoA dehydrogenase / enoyl-CoA hydratase / 3-hydroxybutyryl-CoA epimerase / enoyl-CoA isomerase: fadB.
Propenoyl-CoA <=> Propanoyl-CoA. Propanoyl-CoA + NADP+ <=> Propenoyl-CoA + NADPH + H+ (R00919, EC 1.3.1.-). Catalysed by acrylyl-CoA reductase (NADPH): N0H69_05130.
(R)-Methylmalonyl-CoA <=> Succinyl-CoA (R00833, EC 5.4.99.2). Catalysed by methylmalonyl-CoA mutase: scpA (N0H69_13150).
2-Hydroxymuconate <=> gamma-Oxalocrotonate (R03966, EC 5.3.2.6). Catalysed by 4-oxalocrotonate tautomerase: N0H69_00575.
Acetaldehyde <=> Acetyl-CoA. Acetaldehyde + CoA + NAD+ <=> Acetyl-CoA + NADH + H+ (R00228, EC 1.2.1.10). Catalysed by acetaldehyde dehydrogenase / alcohol dehydrogenase: adhE (N0H69_14815).
2-Hydroxy-5-methyl-cis,cis-muconate <=> 2-Oxo-5-methyl-cis-muconate (R05389, EC 5.3.2.6). Catalysed by 4-oxalocrotonate tautomerase: N0H69_00575.
Propanal <=> Propanoyl-CoA. Propanal + NAD+ + CoA <=> Propanoyl-CoA + NADH + H+ (R09097, EC 1.2.1.87). Catalysed by propionaldehyde dehydrogenase: N0H69_17145.
OPC8-CoA <=> trans-2-Enoyl-OPC8-CoA. OPC8-CoA + FAD <=> trans-2-Enoyl-OPC8-CoA + FADH2 (R07888, EC 1.3.3.6). Catalysed by acyl-CoA oxidase: N0H69_15985.
3-Oxo-OPC8-CoA <=> OPC6-CoA. OPC6-CoA + Acetyl-CoA <=> CoA + 3-Oxo-OPC8-CoA (R07891, EC 2.3.1.16). Catalysed by acetyl-CoA acyltransferase: fadI, fadA.
OPC6-CoA <=> trans-2-Enoyl-OPC6-CoA. OPC6-CoA + FAD <=> trans-2-Enoyl-OPC6-CoA + FADH2 (R07892, EC 1.3.3.6). Catalysed by acyl-CoA oxidase: N0H69_15985.
3-Oxo-OPC6-CoA <=> OPC4-CoA. OPC4-CoA + Acetyl-CoA <=> CoA + 3-Oxo-OPC6-CoA (R07895, EC 2.3.1.16). Catalysed by acetyl-CoA acyltransferase: fadI, fadA.
OPC4-CoA <=> trans-2-Enoyl-OPC4-CoA. OPC4-CoA + FAD <=> trans-2-Enoyl-OPC4-CoA + FADH2 (R07896, EC 1.3.3.6). Catalysed by acyl-CoA oxidase: N0H69_15985.
3-Oxo-OPC4-CoA <=> (+)-7-Isojasmonic acid CoA. (+)-7-Isojasmonic acid CoA + Acetyl-CoA <=> CoA + 3-Oxo-OPC4-CoA (R07899, EC 2.3.1.16). Catalysed by acetyl-CoA acyltransferase: fadI, fadA.
trans-Anhydromevalonate 5-phosphate <=> Isopentenyl phosphate. trans-Anhydromevalonate 5-phosphate <=> Isopentenyl phosphate + CO2 (R12895, EC 4.1.1.126). Catalysed by flavin prenyltransferase: N0H69_10100.
5-Oxopentanoate <=> Glutarate. 5-Oxopentanoate + NAD+ + H2O <=> Glutarate + NADH + H+ (R02401, EC 1.2.1.20). Catalysed by succinate-semialdehyde dehydrogenase / glutarate-semialdehyde dehydrogenase: N0H69_05200.
L-Lysine <=> D-Lysine (R00460, EC 5.1.1.10). Catalysed by amino-acid racemase: N0H69_09965.
L-2-Aminoadipate <=> 2-Oxoadipate. L-2-Aminoadipate + 2-Oxoglutarate <=> 2-Oxoadipate + L-Glutamate (R01939, EC 2.6.1.39). Catalysed by 2-aminoadipate transaminase: N0H69_12900.
2-Oxoadipate <=> (R)-2-Hydroxyglutarate. 2-Oxoadipate + Oxygen <=> (R)-2-Hydroxyglutarate + CO2 (R13011, EC 1.13.11.93). Catalysed by 2-oxoadipate dioxygenase/decarboxylase: N0H69_11245.
(R)-2-Hydroxyglutarate <=> 2-Oxoglutarate (R13036, EC 1.1.-.-). Catalysed by (R)-2-hydroxyglutarate dehydrogenase: N0H69_13410.
Hydroxypyruvate <=> D-Glycerate. D-Glycerate + NAD+ <=> Hydroxypyruvate + NADH + H+ (R01388, EC 1.1.1.81). Catalysed by glyoxylate/hydroxypyruvate/2-ketogluconate reductase: ghrB (N0H69_00140); glyoxylate/hydroxypyruvate reductase: ghrA (N0H69_15285).
D-Glycerate <=> 2-Phospho-D-glycerate. D-Glycerate + ATP <=> 2-Phospho-D-glycerate + ADP (R08572, EC 2.7.1.165). Catalysed by glycerate 2-kinase: N0H69_01825.
2-Phosphoglycolate <=> Glycolate. 2-Phosphoglycolate + H2O <=> Glycolate + Orthophosphate (R01334, EC 3.1.3.18). Catalysed by phosphoglycolate phosphatase: N0H69_01010.
Glyoxylate + L-Glutamate <=> 2-Oxoglutarate + Glycine. Glycine + 2-Oxoglutarate <=> Glyoxylate + L-Glutamate (R00372, EC 2.6.1.-). Catalysed by 2-aminoadipate transaminase: N0H69_12900.
Glyoxylate <=> Glycine. L-Alanine + Glyoxylate <=> Pyruvate + Glycine (R00369, EC 2.6.1.-). Catalysed by 2-aminoadipate transaminase: N0H69_12900.
Hydroxypyruvate <=> D-Glycerate. D-Glycerate + NADP+ <=> Hydroxypyruvate + NADPH + H+ (R01392, EC 1.1.1.79, 1.1.1.81). Catalysed by glyoxylate/hydroxypyruvate/2-ketogluconate reductase: ghrB; glyoxylate/hydroxypyruvate reductase: ghrA.
Uridine <=> alpha-D-Ribose 1-phosphate. Uridine + Orthophosphate <=> Uracil + alpha-D-Ribose 1-phosphate (R01876, EC 2.4.2.2, 2.4.2.3). Catalysed by uridine phosphorylase: udp (N0H69_20655); purine/pyrimidine-nucleoside phosphorylase: ppnP.
D-Ribulose 1-phosphate <=> Glycerone phosphate. D-Ribulose 1-phosphate <=> Glycerone phosphate + Glycolaldehyde (R12696, EC 4.1.2.17). Catalysed by L-fuculose-phosphate aldolase: N0H69_04535.
D-Xylulose <=> D-Xylulose 5-phosphate. ATP + D-Xylulose <=> ADP + D-Xylulose 5-phosphate (R01639, EC 2.7.1.17). Catalysed by xylulokinase: xylB (N0H69_00320), xylB (N0H69_13825).
5-Carboxy-2-pentenoyl-CoA <=> (3S)-3-Hydroxyadipyl-CoA. 5-Carboxy-2-pentenoyl-CoA + H2O <=> (3S)-3-Hydroxyadipyl-CoA (R06942, EC 4.2.1.17). Catalysed by 3-hydroxyacyl-CoA dehydrogenase / enoyl-CoA hydratase / 3-hydroxybutyryl-CoA epimerase: fadJ; 3-hydroxyacyl-CoA dehydrogenase / enoyl-CoA hydratase / 3-hydroxybutyryl-CoA epimerase / enoyl-CoA isomerase: fadB.
(3S)-3-Hydroxyadipyl-CoA <=> 3-Oxoadipyl-CoA. (3S)-3-Hydroxyadipyl-CoA + NAD+ <=> 3-Oxoadipyl-CoA + NADH + H+ (R06941, EC 1.1.1.35). Catalysed by 3-hydroxyacyl-CoA dehydrogenase / enoyl-CoA hydratase / 3-hydroxybutyryl-CoA epimerase: fadJ; 3-hydroxyacyl-CoA dehydrogenase / enoyl-CoA hydratase / 3-hydroxybutyryl-CoA epimerase / enoyl-CoA isomerase: fadB.
3-Oxoadipyl-CoA <=> Succinyl-CoA. Succinyl-CoA + Acetyl-CoA <=> CoA + 3-Oxoadipyl-CoA (R00829, EC 2.3.1.16). Catalysed by acetyl-CoA acyltransferase: fadI, fadA.
3,4-Dihydroxy-L-phenylalanine <=> 4,5-seco-Dopa. 3,4-Dihydroxy-L-phenylalanine + Oxygen <=> 4,5-seco-Dopa (R08836, EC 1.13.11.-). Catalysed by 4,5-DOPA dioxygenase extradiol: ygiD (N0H69_06075).
Coproporphyrin III <=> Fe-coproporphyrin III. Fe-coproporphyrin III + 2 H+ <=> Coproporphyrin III + Fe2+ (R11329, EC 4.99.1.9). Catalysed by protoporphyrin/coproporphyrin ferrochelatase: hemH.
L-Leucine <=> 4-Methyl-2-oxopentanoate. L-Leucine + 2-Oxoglutarate <=> 4-Methyl-2-oxopentanoate + L-Glutamate (R01090, EC 2.6.1.42). Catalysed by branched-chain amino acid aminotransferase: N0H69_21165.
D-Fructose 6-phosphate <=> D-Mannose 6-phosphate. D-Mannose 6-phosphate <=> D-Fructose 6-phosphate (R00772, EC 5.3.1.8). Catalysed by mannose-6-phosphate isomerase: manA (N0H69_14295).
L-Galactose <=> L-Galactono-1,4-lactone. L-Galactose + NAD+ <=> L-Galactono-1,4-lactone + NADH + H+ (R07675, EC 1.1.1.122). Catalysed by D-threo-aldose 1-dehydrogenase: N0H69_21660.
Oxaloacetate <=> L-Aspartate. L-Aspartate + 2-Oxoglutarate <=> Oxaloacetate + L-Glutamate (R00355, EC 2.6.1.1). Catalysed by aspartate aminotransferase: N0H69_11320.
Pyruvate <=> L-Alanine. L-Alanine + 2-Oxoglutarate <=> Pyruvate + L-Glutamate (R00258, EC 2.6.1.2). Catalysed by alanine-synthesizing transaminase: N0H69_10210.
(6Z,9Z,12Z,15Z,18Z,21Z)-Tetracosahexaenoyl-CoA => (2E,6Z,9Z,12Z,15Z,18Z,21Z)-Tetracosaheptaenoyl-CoA. (6Z,9Z,12Z,15Z,18Z,21Z)-Tetracosahexaenoyl-CoA + Oxygen <=> (2E,6Z,9Z,12Z,15Z,18Z,21Z)-Tetracosaheptaenoyl-CoA + Hydrogen peroxide (R07934, EC 1.3.3.6). Catalysed by acyl-CoA oxidase: N0H69_15985.
(6Z,9Z,12Z,15Z,18Z)-Tetracosapentaenoyl-CoA => (2E,6Z,9Z,12Z,15Z,18Z)-Tetracosahexaenoyl-CoA. (6Z,9Z,12Z,15Z,18Z)-Tetracosapentaenoyl-CoA + Oxygen <=> (2E,6Z,9Z,12Z,15Z,18Z)-Tetracosahexaenoyl-CoA + Hydrogen peroxide (R07950, EC 1.3.3.6). Catalysed by acyl-CoA oxidase: N0H69_15985.
N-Acetyl-L-citrulline <=> L-Citrulline. N-Acetyl-L-citrulline + H2O <=> Acetate + L-Citrulline (R09107, EC 3.5.1.16). Catalysed by acetylornithine deacetylase: argE.
Anthraniloyl-CoA <=> 2-Methylquinolin-4-ol. Anthraniloyl-CoA + 2 Malonyl-CoA <=> 2-Methylquinolin-4-ol + 3 CO2 + 3 CoA (R12049, EC 2.3.1.-). Catalysed by acyl carrier protein: N0H69_04215, N0H69_08060, N0H69_08065, acpP (N0H69_11880).
Indoleglycerol phosphate <=> Indole. Indoleglycerol phosphate <=> Indole + D-Glyceraldehyde 3-phosphate (R02340, EC 4.2.1.20). Catalysed by tryptophan synthase alpha chain: trpA; tryptophan synthase beta chain: trpB.
Acetate <=> Acetyl-CoA. ATP + Acetate + CoA <=> AMP + Diphosphate + Acetyl-CoA (R00235, EC 6.2.1.1). Catalysed by acetyl-CoA synthetase: acs (N0H69_01510).
CO2 <=> Formate. CO2 + Hydrogen <=> Formate (R12754, EC 1.17.98.5). Catalysed by formate dehydrogenase (hydrogenase) / hydrogen-dependent carbon dioxide reductase: fdhF (N0H69_01855), fdhF (N0H69_17560).
5,10-Methylenetetrahydrofolate <=> 5-Methyltetrahydrofolate. 5-Methyltetrahydrofolate + NAD+ <=> 5,10-Methylenetetrahydrofolate + NADH + H+ (R07168, EC 1.5.1.54). Catalysed by methylenetetrahydrofolate reductase (NADH): metF (N0H69_21360).
L-4-Hydroxyphenylglycine + L-Arginine + L-Serine <=> Nocardicin G. 5 ATP + 3 L-4-Hydroxyphenylglycine + L-Arginine + L-Serine + H2O <=> 5 AMP + 5 Diphosphate + Nocardicin G + L-4-Hydroxyphenylglycyl-L-arginine (R10880). Catalysed by MbtH protein: N0H69_06330.
L-Lysine <=> Cadaverine. L-Lysine <=> Cadaverine + CO2 (R00462, EC 4.1.1.18). Catalysed by lysine decarboxylase: N0H69_07935.
Thiamin monophosphate <=> Thiamine. Thiamin monophosphate + H2O <=> Thiamine + Orthophosphate (R02135, EC 3.1.3.1, 3.1.3.100). Catalysed by alkaline phosphatase: phoA; ribosome biogenesis GTPase / thiamine phosphate phosphatase: rsgA (N0H69_01960).
UDP-N-acetyl-alpha-D-glucosamine <=> UDP-2-acetamido-4-dehydro-2,6-dideoxyglucose. UDP-N-acetyl-alpha-D-glucosamine <=> UDP-2-acetamido-4-dehydro-2,6-dideoxyglucose + H2O (R10266, EC 4.2.1.135). Catalysed by UDP-N-acetylglucosamine 4,6-dehydratase: N0H69_19425.
2-trans,6-trans-Farnesal <=> Farnesoic acid. 2-trans,6-trans-Farnesal + NAD+ + H2O <=> Farnesoic acid + NADH + H+ (R08146, EC 1.2.1.3). Catalysed by aldehyde dehydrogenase (NAD+): N0H69_12780.
3-Ureidopropionate <=> beta-Alanine. 3-Ureidopropionate + H2O <=> beta-Alanine + CO2 + Ammonia (R00905, EC 3.5.1.6). Catalysed by beta-ureidopropionase / N-carbamoyl-L-amino-acid hydrolase: N0H69_04325.
(R)-3-Ureidoisobutyrate <=> (R)-3-Amino-2-methylpropanoate. (R)-3-Ureidoisobutyrate + H2O <=> (R)-3-Amino-2-methylpropanoate + CO2 + Ammonia (R04666, EC 3.5.1.6). Catalysed by beta-ureidopropionase / N-carbamoyl-L-amino-acid hydrolase: N0H69_04325.
(S)-Allantoin <=> Allantoate. (S)-Allantoin + H2O <=> Allantoate (R02425, EC 3.5.2.5). Catalysed by allantoinase: puuE (N0H69_08195).
L-Threonine <=> 2-Oxobutanoate. L-Threonine <=> 2-Oxobutanoate + Ammonia (R00996, EC 4.3.1.19). Catalysed by threonine dehydratase: N0H69_00070, ilvA (N0H69_21155).
(Gal)1 (GlcNAc)2 (S)1 <=> (Gal)1 (GlcNAc)1 (S)1. G13074 + H2O <=> G01391 + N-Acetyl-D-glucosamine (R07809, EC 3.2.1.52). Catalysed by hexosaminidase: N0H69_18440.
(Gal)1 (GlcNAc)2 (S)2 <=> (Gal)1 (GlcNAc)1 (S)1. G13073 + H2O <=> G01391 + N-Acetyl-D-glucosamine 6-sulfate (R07810, EC 3.2.1.52). Catalysed by hexosaminidase: N0H69_18440.
7,8-Dihydroneopterin 3'-triphosphate <=> 6-Pyruvoyltetrahydropterin. 7,8-Dihydroneopterin 3'-triphosphate <=> 6-Pyruvoyltetrahydropterin + Triphosphate (R04286, EC 4.2.3.12). Catalysed by 6-pyruvoyltetrahydropterin/6-carboxytetrahydropterin synthase: queD.
N-Acetyl-D-mannosamine <=> N-Acetyl-D-mannosamine 6-phosphate. ATP + N-Acetyl-D-mannosamine <=> ADP + N-Acetyl-D-mannosamine 6-phosphate (R02705, EC 2.7.1.60). Catalysed by N-acylmannosamine kinase: N0H69_09315.
Ammonia <=> L-Glutamine. ATP + L-Glutamate + Ammonia <=> ADP + Orthophosphate + L-Glutamine (R00253, EC 6.3.1.2). Catalysed by glutamine synthetase: glnA (N0H69_21810).
(2R)-3-Sulfolactate <=> 3-Sulfopyruvate. (2R)-3-Sulfolactate + NAD+ <=> 3-Sulfopyruvate + NADH + H+ (R07136, EC 1.1.1.37). Catalysed by malate dehydrogenase: mdh.
Propanoyl-CoA <=> Propenoyl-CoA. Propanoyl-CoA + Oxygen <=> Propenoyl-CoA + Hydrogen peroxide (R12356, EC 1.3.3.6). Catalysed by acyl-CoA oxidase: N0H69_15985.
3-Oxopropanoate <=> Acetyl-CoA. 3-Oxopropanoate + CoA + NAD+ <=> Acetyl-CoA + CO2 + NADH + H+ (R00705, EC 1.2.1.18, 1.2.1.27). Catalysed by malonate-semialdehyde dehydrogenase (acetylating) / methylmalonate-semialdehyde dehydrogenase: N0H69_00705.
3-Oxopropanoate <=> Acetyl-CoA. 3-Oxopropanoate + CoA + NADP+ <=> Acetyl-CoA + CO2 + NADPH + H+ (R00706, EC 1.2.1.18). Catalysed by malonate-semialdehyde dehydrogenase (acetylating) / methylmalonate-semialdehyde dehydrogenase: N0H69_00705.
O-Phospho-L-homoserine <=> L-Threonine. O-Phospho-L-homoserine + H2O <=> L-Threonine + Orthophosphate (R01466, EC 4.2.3.1). Catalysed by threonine synthase: thrC (N0H69_03295).
Reduced FMN <=> FMN. Reduced FMN + NAD+ <=> FMN + NADH + H+ (R05705, EC 1.5.1.41). Catalysed by NAD(P)H-flavin reductase: fre (N0H69_20580).
Ascorbate <=> L-Ascorbate 6-phosphate. Protein N(pi)-phospho-L-histidine + Ascorbate <=> Protein histidine + L-Ascorbate 6-phosphate (R07671, EC 2.7.1.194). Catalysed by ascorbate PTS system EIIA or EIIAB component: N0H69_10155; ascorbate PTS system EIIB component: N0H69_10150; ascorbate PTS system EIIC component: N0H69_10145.
L-Ribulose 5-phosphate <=> D-Xylulose 5-phosphate (R05850, EC 5.1.3.4). Catalysed by L-ribulose-5-phosphate 4-epimerase: araD (N0H69_14520).
1-Dephospho-KDO2-lipid A <=> 1-PEtN-KDO2-lipid A. Phosphatidylethanolamine + 1-Dephospho-KDO2-lipid A <=> Diacylglycerol + 1-PEtN-KDO2-lipid A (R12202, EC 2.7.8.43). Catalysed by lipid A ethanolaminephosphotransferase: eptA (N0H69_13555).
L-Serine <=> Pyruvate. L-Serine <=> Pyruvate + Ammonia (R00220, EC 4.3.1.17, 4.3.1.19). Catalysed by L-serine dehydratase: N0H69_10930, N0H69_12345; threonine dehydratase: N0H69_00070, ilvA.
3-Aminopropanal <=> beta-Alanine. 3-Aminopropanal + NAD+ + H2O <=> beta-Alanine + NADH + H+ (R00904, EC 1.2.1.3). Catalysed by aldehyde dehydrogenase (NAD+): N0H69_12780.
8-Amino-7-(carboxyamino)nonanoate <=> Dethiobiotin. 8-Amino-7-(carboxyamino)nonanoate + ATP <=> Dethiobiotin + ADP + Orthophosphate (R12934, EC 6.3.3.3). Catalysed by dethiobiotin synthetase: bioD.
Decaprenol phosphate + UDP-N-acetyl-D-glucosamine <=> GlcNAc-pyrophosphoryldecaprenol. UDP-N-acetyl-D-glucosamine + Decaprenol phosphate <=> UMP + GlcNAc-pyrophosphoryldecaprenol (R12075, EC 2.7.8.35). Catalysed by UDP-GlcNAc:undecaprenyl-phosphate/decaprenyl-phosphate GlcNAc-1-phosphate transferase: wecA (N0H69_21080).
S-Adenosyl-L-methionine <=> S-Adenosyl-L-homocysteine. S-Adenosyl-L-methionine + DNA cytosine <=> S-Adenosyl-L-homocysteine + 5-Methylcytosine in DNA (R04858, EC 2.1.1.37). Catalysed by DNA (cytosine-5)-methyltransferase 1: N0H69_15475.
1D-myo-Inositol 3-phosphate <=> myo-Inositol. 1D-myo-Inositol 3-phosphate + H2O <=> myo-Inositol + Orthophosphate (R01187, EC 3.1.3.25). Catalysed by myo-inositol-1(or 4)-monophosphatase: suhB (N0H69_08730).
L-Arginine <=> Agmatine. L-Arginine <=> Agmatine + CO2 (R00566, EC 4.1.1.19). Catalysed by arginine decarboxylase: N0H69_17820; arginine decarboxylase: speA (N0H69_07240).
N4-Acetylaminobutanal <=> 4-Acetamidobutanoate. N4-Acetylaminobutanal + NAD+ + H2O <=> 4-Acetamidobutanoate + NADH + H+ (R05050, EC 1.2.1.3). Catalysed by aldehyde dehydrogenase (NAD+): N0H69_12780.
D-arabino-Hex-3-ulose 6-phosphate <=> D-Fructose 6-phosphate (R05339, EC 5.3.1.27). Catalysed by 6-phospho-3-hexuloisomerase: N0H69_06815.
6-Phospho-D-gluconate <=> 2-Dehydro-3-deoxy-6-phospho-D-gluconate. 6-Phospho-D-gluconate <=> 2-Dehydro-3-deoxy-6-phospho-D-gluconate + H2O (R02036, EC 4.2.1.12). Catalysed by phosphogluconate dehydratase: edd (N0H69_10360).
(S)-Malate <=> Pyruvate + CO2. (S)-Malate + NADP+ <=> Pyruvate + CO2 + NADPH + H+ (R00216, EC 1.1.1.40). Catalysed by malate dehydrogenase (oxaloacetate-decarboxylating)(NADP+): maeB (N0H69_09265).
sn-Glycerol 3-phosphate <=> 1-Acyl-sn-glycerol 3-phosphate. sn-Glycerol 3-phosphate + Acyl-CoA <=> 1-Acyl-sn-glycerol 3-phosphate + CoA (R00851, EC 2.3.1.15). Catalysed by glycerol-3-phosphate O-acyltransferase: plsB (N0H69_04905).
1-Acyl-sn-glycerol 3-phosphate <=> Phosphatidate. Phosphatidate + CoA <=> 1-Acyl-sn-glycerol 3-phosphate + Acyl-CoA (R02241, EC 2.3.1.51). Catalysed by 1-acyl-sn-glycerol-3-phosphate acyltransferase: N0H69_06175.
2,5-Dioxopentanoate <=> 2-Oxoglutarate. 2,5-Dioxopentanoate + NADP+ + H2O <=> 2-Oxoglutarate + NADPH + H+ (R00264, EC 1.2.1.3). Catalysed by aldehyde dehydrogenase (NAD+): N0H69_12780.
(S)-1-Pyrroline-5-carboxylate <=> L-Proline. L-Proline + NAD+ <=> (S)-1-Pyrroline-5-carboxylate + NADH + H+ (R01248, EC 1.5.1.2). Catalysed by pyrroline-5-carboxylate reductase: proC.
1,6-Anhydro-N-acetyl-beta-muramate <=> N-Acetylmuramic acid 6-phosphate. ATP + 1,6-Anhydro-N-acetyl-beta-muramate + H2O <=> ADP + N-Acetylmuramic acid 6-phosphate (R12755, EC 2.7.1.170). Catalysed by anhydro-N-acetylmuramic acid kinase: anmK (N0H69_13595).
Prephenate <=> L-Arogenate. Oxaloacetate + L-Arogenate <=> L-Aspartate + Prephenate (R01731, EC 2.6.1.57). Catalysed by aromatic-amino-acid transaminase: N0H69_04955.
alpha-D-Glucose 6-phosphate <=> D-Glucose 1-phosphate. D-Glucose 1-phosphate <=> alpha-D-Glucose 6-phosphate (R00959, EC 5.4.2.2). Catalysed by phosphoglucomutase: pgm.
Pectin <=> Pectate. Pectin + n H2O <=> n Methanol + Pectate (R02362, EC 3.1.1.11). Catalysed by pectinesterase: N0H69_02980.
L-Ornithine <=> D-Ornithine (R00672, EC 5.1.1.10). Catalysed by amino-acid racemase: N0H69_09965.
L-Arogenate <=> L-Phenylalanine. L-Arogenate <=> L-Phenylalanine + H2O + CO2 (R00691, EC 4.2.1.51, 4.2.1.91). Catalysed by cyclohexadienyl dehydratase: N0H69_04225; chorismate mutase / prephenate dehydratase: pheA.
GDP-4-dehydro-6-deoxy-D-mannose <=> GDP-4-dehydro-3,6-dideoxy-alpha-D-mannose. GDP-4-dehydro-6-deoxy-D-mannose + L-Glutamate <=> GDP-4-dehydro-3,6-dideoxy-alpha-D-mannose + 2-Oxoglutarate + Ammonia (R11409, EC 4.2.1.168). Catalysed by GDP-4-dehydro-6-deoxy-alpha-D-mannose 3-dehydratase: N0H69_17375.
